Methionine Metabolism in Pseudomonas aeruginosa
Subsystem of all_models_refined (auz107/DS_Lab), a genome-scale metabolic model of Pseudomonas aeruginosa. It holds 7 reactions and 5 genes.

1. adenosylhomocysteinase (AHC)
   S-Adenosyl-L-homocysteine + H2O <=> Adenosine + L-Homocysteine  (cytosol)
   Genes: sahH [PA0432]

2. methionine synthase (METS), EC 2.1.1.13
   5-Methyltetrahydrofolate + L-Homocysteine => H+ + L-Methionine + 5,6,7,8-Tetrahydrofolate  (cytosol)
   Genes: metH [PA1843]

3. methionine adenosyltransferase (METAT), EC 2.5.1.6
   ATP + H2O + L-Methionine => S-Adenosyl-L-methionine + Phosphate + Diphosphate  (cytosol)
   Genes: metK [PA0546]

4. Acetyl-CoA:L-homoserine O-acetyltransferase (HSAT)
   Acetyl-CoA + L-Homoserine <=> O-Acetyl-L-homoserine + CoA  (cytosol)
   Genes: metX [PA0390]

5. O-acetylhomoserine lysase (L-cysteine) (SHSL5)
   O-Acetyl-L-homoserine + L-Cysteine => Acetate + L-Cystathionine + H+  (cytosol)
   Genes: PA0400

6. homoserine O-succinyltransferase (HSST), EC 2.3.1.46
   L-Homoserine + Succinyl-CoA => CoA + O-Succinyl-L-homoserine  (cytosol)
   Genes: metX [PA0390]

7. O-succinylhomoserine lyase (L-cysteine) (SHSL1), EC 2.5.1.48
   L-Cysteine + O-Succinyl-L-homoserine => L-Cystathionine + H+ + Succinate  (cytosol)
   Genes: PA0400